A KEGG organism pathway
Organism: Xanthomonas prunicola (Prokaryotes > Bacteria > other Gammaproteobacteria > Xanthomonas) (part 2 of 8)
Projected from a reference pathway through KEGG orthologs, so not all of it need apply to this organism.

## Reaction sequence 7
Step 6: Aminoimidazole ribotide <=> 5-Carboxyamino-1-(5-phospho-D-ribosyl)imidazole. ATP + Aminoimidazole ribotide + HCO3- <=> ADP + Orthophosphate + 5-Carboxyamino-1-(5-phospho-D-ribosyl)imidazole (R07404, EC 6.3.4.18). Catalysed by 5-(carboxyamino)imidazole ribonucleotide synthase: MUG10_18500.
Step 7: 5-Carboxyamino-1-(5-phospho-D-ribosyl)imidazole <=> 1-(5-Phospho-D-ribosyl)-5-amino-4-imidazolecarboxylate (R07405, EC 5.4.99.18). Catalysed by 5-(carboxyamino)imidazole ribonucleotide mutase: purE (MUG10_18495).
Step 8: 1-(5-Phospho-D-ribosyl)-5-amino-4-imidazolecarboxylate <=> 1-(5'-Phosphoribosyl)-5-amino-4-(N-succinocarboxamide)-imidazole. ATP + 1-(5-Phospho-D-ribosyl)-5-amino-4-imidazolecarboxylate + L-Aspartate <=> ADP + Orthophosphate + 1-(5'-Phosphoribosyl)-5-amino-4-(N-succinocarboxamide)-imidazole (R04591, EC 6.3.2.6). Catalysed by phosphoribosylaminoimidazole-succinocarboxamide synthase: MUG10_07920.
Step 9: 1-(5'-Phosphoribosyl)-5-amino-4-(N-succinocarboxamide)-imidazole <=> 1-(5'-Phosphoribosyl)-5-amino-4-imidazolecarboxamide. 1-(5'-Phosphoribosyl)-5-amino-4-(N-succinocarboxamide)-imidazole <=> Fumarate + 1-(5'-Phosphoribosyl)-5-amino-4-imidazolecarboxamide (R04559, EC 4.3.2.2). Catalysed by adenylosuccinate lyase: purB (MUG10_01725).
Step 10: 1-(5'-Phosphoribosyl)-5-amino-4-imidazolecarboxamide <=> 1-(5'-Phosphoribosyl)-5-formamido-4-imidazolecarboxamide. 10-Formyltetrahydrofolate + 1-(5'-Phosphoribosyl)-5-amino-4-imidazolecarboxamide <=> Tetrahydrofolate + 1-(5'-Phosphoribosyl)-5-formamido-4-imidazolecarboxamide (R04560, EC 2.1.2.3). Catalysed by phosphoribosylaminoimidazolecarboxamide formyltransferase / IMP cyclohydrolase: purH (MUG10_07715).
Step 11: 1-(5'-Phosphoribosyl)-5-formamido-4-imidazolecarboxamide <=> IMP. IMP + H2O <=> 1-(5'-Phosphoribosyl)-5-formamido-4-imidazolecarboxamide (R01127, EC 3.5.4.10). Catalysed by phosphoribosylaminoimidazolecarboxamide formyltransferase / IMP cyclohydrolase: purH.

## Reaction sequence 8
Step 1: 5-Phospho-alpha-D-ribose 1-diphosphate <=> 1-(5-Phospho-D-ribosyl)-ATP. 1-(5-Phospho-D-ribosyl)-ATP + Diphosphate <=> ATP + 5-Phospho-alpha-D-ribose 1-diphosphate (R01071, EC 2.4.2.17). Catalysed by ATP phosphoribosyltransferase: hisG (MUG10_22805).
Step 2: 1-(5-Phospho-D-ribosyl)-ATP <=> Phosphoribosyl-AMP. 1-(5-Phospho-D-ribosyl)-ATP + H2O <=> Phosphoribosyl-AMP + Diphosphate (R04035, EC 3.6.1.31). Catalysed by phosphoribosyl-AMP cyclohydrolase / phosphoribosyl-ATP pyrophosphohydrolase: hisIE (MUG10_22770).
Step 3: Phosphoribosyl-AMP <=> 5-(5-Phospho-D-ribosylaminoformimino)-1-(5-phosphoribosyl)-imidazole-4-carboxamide. Phosphoribosyl-AMP + H2O <=> 5-(5-Phospho-D-ribosylaminoformimino)-1-(5-phosphoribosyl)-imidazole-4-carboxamide (R04037, EC 3.5.4.19). Catalysed by phosphoribosyl-AMP cyclohydrolase / phosphoribosyl-ATP pyrophosphohydrolase: hisIE.
Step 4: 5-(5-Phospho-D-ribosylaminoformimino)-1-(5-phosphoribosyl)-imidazole-4-carboxamide <=> N-(5'-Phospho-D-1'-ribulosylformimino)-5-amino-1-(5''-phospho-D-ribosyl)-4-imidazolecarboxamide (R04640, EC 5.3.1.16). Catalysed by phosphoribosylformimino-5-aminoimidazole carboxamide ribotide isomerase: hisA (MUG10_22780).
Step 5: N-(5'-Phospho-D-1'-ribulosylformimino)-5-amino-1-(5''-phospho-D-ribosyl)-4-imidazolecarboxamide <=> D-erythro-1-(Imidazol-4-yl)glycerol 3-phosphate. N-(5'-Phospho-D-1'-ribulosylformimino)-5-amino-1-(5''-phospho-D-ribosyl)-4-imidazolecarboxamide + L-Glutamine <=> D-erythro-1-(Imidazol-4-yl)glycerol 3-phosphate + 1-(5'-Phosphoribosyl)-5-amino-4-imidazolecarboxamide + L-Glutamate (R04558, EC 4.3.2.10). Catalysed by imidazole glycerol-phosphate synthase subunit HisF: hisF (MUG10_22775); imidazole glycerol-phosphate synthase subunit HisH: hisH (MUG10_22785).
Step 6: D-erythro-1-(Imidazol-4-yl)glycerol 3-phosphate <=> 3-(Imidazol-4-yl)-2-oxopropyl phosphate. D-erythro-1-(Imidazol-4-yl)glycerol 3-phosphate <=> 3-(Imidazol-4-yl)-2-oxopropyl phosphate + H2O (R03457, EC 4.2.1.19). Catalysed by imidazoleglycerol-phosphate dehydratase / histidinol-phosphatase: hisB (MUG10_22790).
Step 7: 3-(Imidazol-4-yl)-2-oxopropyl phosphate <=> L-Histidinol phosphate. L-Histidinol phosphate + 2-Oxoglutarate <=> 3-(Imidazol-4-yl)-2-oxopropyl phosphate + L-Glutamate (R03243, EC 2.6.1.9). Catalysed by histidinol-phosphate aminotransferase: MUG10_01320, MUG10_14865, hisC (MUG10_22795).
Step 8: L-Histidinol phosphate <=> L-Histidinol. L-Histidinol phosphate + H2O <=> L-Histidinol + Orthophosphate (R03013, EC 3.1.3.15). Catalysed by imidazoleglycerol-phosphate dehydratase / histidinol-phosphatase: hisB.
Step 9: L-Histidinol <=> L-Histidinal. L-Histidinol + NAD+ <=> L-Histidinal + NADH + H+ (R03012, EC 1.1.1.23). Catalysed by histidinol dehydrogenase: hisD (MUG10_22800).
Step 10: L-Histidinal <=> L-Histidine. L-Histidinal + H2O + NAD+ <=> L-Histidine + NADH + H+ (R01163, EC 1.1.1.23). Catalysed by histidinol dehydrogenase: hisD.

## Reaction sequence 9
Step 1: alpha-D-Glucose <=> alpha-D-Glucose 6-phosphate. ATP + alpha-D-Glucose <=> ADP + alpha-D-Glucose 6-phosphate (R01786, EC 2.7.1.2). Catalysed by glucokinase: MUG10_16510, glk (MUG10_20430).
Step 2: alpha-D-Glucose 6-phosphate <=> D-Fructose 6-phosphate. Reaction R13199 (pgi), as in step 9 of reaction sequence 5.
Step 3: D-Fructose 6-phosphate <=> D-Fructose 1,6-bisphosphate. ATP + D-Fructose 6-phosphate <=> ADP + D-Fructose 1,6-bisphosphate (R00756, EC 2.7.1.11). Catalysed by ATP-dependent phosphofructokinase / diphosphate-dependent phosphofructokinase: MUG10_14785.
Step 4: D-Fructose 1,6-bisphosphate <=> Glycerone phosphate + D-Glyceraldehyde 3-phosphate (R01068, EC 4.1.2.13). Catalysed by fructose-bisphosphate aldolase, class I: MUG10_15365.
Step 5: Glycerone phosphate <=> D-Glyceraldehyde 3-phosphate. D-Glyceraldehyde 3-phosphate <=> Glycerone phosphate (R01015, EC 5.3.1.1). Catalysed by triosephosphate isomerase (TIM): tpiA (MUG10_18355).
Step 6: D-Glyceraldehyde 3-phosphate <=> 3-Phospho-D-glyceroyl phosphate. D-Glyceraldehyde 3-phosphate + Orthophosphate + NAD+ <=> 3-Phospho-D-glyceroyl phosphate + NADH + H+ (R01061, EC 1.2.1.12). Catalysed by glyceraldehyde 3-phosphate dehydrogenase (phosphorylating): gap (MUG10_15330).
Step 7: 3-Phospho-D-glyceroyl phosphate <=> 3-Phospho-D-glycerate. ATP + 3-Phospho-D-glycerate <=> ADP + 3-Phospho-D-glyceroyl phosphate (R01512, EC 2.7.2.3). Catalysed by phosphoglycerate kinase: MUG10_15350.
Step 8: 3-Phospho-D-glycerate <=> 2-Phospho-D-glycerate. 2-Phospho-D-glycerate <=> 3-Phospho-D-glycerate (R01518, EC 5.4.2.11). Catalysed by 2,3-bisphosphoglycerate-dependent phosphoglycerate mutase: gpmA (MUG10_17495).
Step 9: 2-Phospho-D-glycerate <=> Phosphoenolpyruvate. 2-Phospho-D-glycerate <=> Phosphoenolpyruvate + H2O (R00658, EC 4.2.1.11). Catalysed by enolase 1/2/3: eno (MUG10_00385).
Step 10: Phosphoenolpyruvate <=> Pyruvate. ATP + Pyruvate <=> ADP + Phosphoenolpyruvate (R00200, EC 2.7.1.40). Catalysed by pyruvate kinase: pyk (MUG10_15360).

## Reaction sequence 10
Step 1: Cob(II)yrinate a,c diamide <=> Adenosyl cobyrinate a,c diamide. 2 ATP + 2 Cob(II)yrinate a,c diamide + [Reduced NADPH---hemoprotein reductase] <=> 2 Triphosphate + 2 Adenosyl cobyrinate a,c diamide + [Oxidized NADPH---hemoprotein reductase] (R12184, EC 2.5.1.17). Catalysed by cob(I)alamin adenosyltransferase: MUG10_05730; cob(I)alamin adenosyltransferase: cobO (MUG10_15890).
Step 2: Adenosyl cobyrinate a,c diamide <=> Adenosyl cobyrinate hexaamide. Adenosyl cobyrinate a,c diamide + 4 L-Glutamine + 4 ATP + 4 H2O <=> Adenosyl cobyrinate hexaamide + 4 L-Glutamate + 4 Orthophosphate + 4 ADP (R05225, EC 6.3.5.10). Catalysed by adenosylcobyric acid synthase: MUG10_15905.
Step 3: Adenosyl cobyrinate hexaamide <=> Adenosyl cobinamide. ATP + Adenosyl cobyrinate hexaamide + (R)-1-Aminopropan-2-ol <=> ADP + Orthophosphate + Adenosyl cobinamide (R07302, EC 6.3.1.10). Catalysed by cobalamin biosynthesis protein CobC: cobD (MUG10_15900).
Step 4: Adenosyl cobinamide <=> Adenosyl cobinamide phosphate. Adenosyl cobinamide + ATP <=> Adenosyl cobinamide phosphate + ADP (R05221, EC 2.7.1.156). Catalysed by adenosylcobinamide kinase / adenosylcobinamide-phosphate guanylyltransferase: cobU (MUG10_15910). Alternatively: Adenosyl cobinamide + GTP <=> Adenosyl cobinamide phosphate + GDP (R06558, EC 2.7.1.156). Catalysed by adenosylcobinamide kinase / adenosylcobinamide-phosphate guanylyltransferase: cobU.
  Alternative to steps 3-4: Adenosyl cobyrinate hexaamide <=> Adenosyl cobinamide phosphate. Adenosyl cobyrinate hexaamide + D-1-Aminopropan-2-ol O-phosphate + ATP <=> Adenosyl cobinamide phosphate + ADP + Orthophosphate (R06529, EC 6.3.1.10). Catalysed by cobalamin biosynthesis protein CobC: cobD.
Step 5: Adenosyl cobinamide phosphate <=> Adenosine-GDP-cobinamide. Adenosyl cobinamide phosphate + GTP <=> Adenosine-GDP-cobinamide + Diphosphate (R05222, EC 2.7.7.62). Catalysed by adenosylcobinamide kinase / adenosylcobinamide-phosphate guanylyltransferase: cobU.
Step 6: New starting compound: Dimethylbenzimidazole <=> N1-(5-Phospho-alpha-D-ribosyl)-5,6-dimethylbenzimidazole. Nicotinate D-ribonucleotide + Dimethylbenzimidazole <=> Nicotinate + N1-(5-Phospho-alpha-D-ribosyl)-5,6-dimethylbenzimidazole + H+ (R04148, EC 2.4.2.21). Catalysed by nicotinate-nucleotide--dimethylbenzimidazole phosphoribosyltransferase: cobT (MUG10_15915).
Step 7: N1-(5-Phospho-alpha-D-ribosyl)-5,6-dimethylbenzimidazole <=> alpha-Ribazole. N1-(5-Phospho-alpha-D-ribosyl)-5,6-dimethylbenzimidazole + H2O <=> alpha-Ribazole + Orthophosphate (R04594, EC 3.1.3.73). Catalysed by alpha-ribazole phosphatase: MUG10_15920.
Step 8: Adenosine-GDP-cobinamide + alpha-Ribazole <=> Cobamide coenzyme. Cobamide coenzyme + GMP <=> Adenosine-GDP-cobinamide + alpha-Ribazole (R05223, EC 2.7.8.26). Catalysed by adenosylcobinamide-GDP ribazoletransferase: MUG10_15925.

## Reaction sequence 11 (genes listed for only part of it)
Step 1: L-Methionine <=> S-Adenosyl-L-methionine. Orthophosphate + Diphosphate + S-Adenosyl-L-methionine <=> ATP + L-Methionine + H2O (R00177, EC 2.5.1.6). Catalysed by S-adenosylmethionine synthetase: metK (MUG10_05925).
Step 2: S-Adenosyl-L-methionine <=> S-Adenosylmethioninamine. S-Adenosyl-L-methionine + H+ <=> S-Adenosylmethioninamine + CO2 (R00178, EC 4.1.1.50). Catalysed by S-adenosylmethionine decarboxylase: speD (MUG10_07845).
Step 3: S-Adenosylmethioninamine <=> 5'-Methylthioadenosine. S-Adenosylmethioninamine + Putrescine <=> 5'-Methylthioadenosine + Spermidine (R01920, EC 2.5.1.16). Catalysed by spermidine synthase: speE (MUG10_12355).
Step 4: 5'-Methylthioadenosine <=> 5-Methylthio-D-ribose. Reaction R01401. No gene is listed for this step.
Step 5: 5-Methylthio-D-ribose <=> S-Methyl-5-thio-D-ribose 1-phosphate. Reaction R04143. No gene is listed for this step.
  Alternative to steps 4-5: 5'-Methylthioadenosine <=> S-Methyl-5-thio-D-ribose 1-phosphate. 5'-Methylthioadenosine + Orthophosphate <=> Adenine + S-Methyl-5-thio-D-ribose 1-phosphate (R01402, EC 2.4.2.28). Catalysed by purine-nucleoside/S-methyl-5'-thioadenosine phosphorylase / adenosine deaminase: pgeF (MUG10_15745).
Step 6: S-Methyl-5-thio-D-ribose 1-phosphate <=> S-Methyl-5-thio-D-ribulose 1-phosphate (R04420, EC 5.3.1.23). Catalysed by methylthioribose-1-phosphate isomerase: mtnA (MUG10_01295).
Step 7: S-Methyl-5-thio-D-ribulose 1-phosphate <=> 2,3-Diketo-5-methylthiopentyl-1-phosphate. S-Methyl-5-thio-D-ribulose 1-phosphate <=> 2,3-Diketo-5-methylthiopentyl-1-phosphate + H2O (R07392, EC 4.2.1.109). Catalysed by methylthioribulose-1-phosphate dehydratase: MUG10_22745.
Step 8: 2,3-Diketo-5-methylthiopentyl-1-phosphate <=> 2-Hydroxy-3-keto-5-methylthiopentenyl-1-phosphate. Reaction R07393. No gene is listed for this step.
Step 9: 2-Hydroxy-3-keto-5-methylthiopentenyl-1-phosphate <=> 1,2-Dihydroxy-5-(methylthio)pent-1-en-3-one. Reaction R07394. No gene is listed for this step.
  Alternative to steps 8-9: 2,3-Diketo-5-methylthiopentyl-1-phosphate <=> 1,2-Dihydroxy-5-(methylthio)pent-1-en-3-one. 2,3-Diketo-5-methylthiopentyl-1-phosphate + H2O <=> 1,2-Dihydroxy-5-(methylthio)pent-1-en-3-one + Orthophosphate (R07395, EC 3.1.3.77). Catalysed by enolase-phosphatase E1: mtnC (MUG10_22755).
Step 10: 1,2-Dihydroxy-5-(methylthio)pent-1-en-3-one <=> 4-Methylthio-2-oxobutanoic acid. 1,2-Dihydroxy-5-(methylthio)pent-1-en-3-one + Oxygen <=> 4-Methylthio-2-oxobutanoic acid + Formate (R07364, EC 1.13.11.54). Catalysed by 1,2-dihydroxy-3-keto-5-methylthiopentene dioxygenase: MUG10_22750.
Step 11: 4-Methylthio-2-oxobutanoic acid <=> L-Methionine. 4-Methylthio-2-oxobutanoic acid + L-Glutamate <=> L-Methionine + 2-Oxoglutarate (R07396, EC 2.6.1.57). Catalysed by aromatic-amino-acid transaminase: MUG10_09800.

## Reaction sequence 12
Step 1: L-Leucine <=> 4-Methyl-2-oxopentanoate. L-Leucine + 2-Oxoglutarate <=> 4-Methyl-2-oxopentanoate + L-Glutamate (R01090, EC 2.6.1.42). Catalysed by branched-chain amino acid aminotransferase: MUG10_05440.
Step 2: 4-Methyl-2-oxopentanoate + Enzyme N6-(lipoyl)lysine => [Dihydrolipoyllysine-residue (2-methylpropanoyl)transferase] S-(3-methylbutanoyl)dihydrolipoyllysine. 4-Methyl-2-oxopentanoate + Thiamin diphosphate <=> 3-Methyl-1-hydroxybutyl-ThPP + CO2 (R07601, EC 1.2.4.4). Catalysed by 2-oxoisovalerate dehydrogenase E1 component subunit alpha: pdhA (MUG10_08035); 2-oxoisovalerate dehydrogenase E1 component subunit beta: MUG10_08040. Then: 3-Methyl-1-hydroxybutyl-ThPP + Enzyme N6-(lipoyl)lysine <=> [Dihydrolipoyllysine-residue (2-methylpropanoyl)transferase] S-(3-methylbutanoyl)dihydrolipoyllysine + Thiamin diphosphate (R07602, EC 1.2.4.4). Catalysed by 2-oxoisovalerate dehydrogenase E1 component subunit alpha: pdhA; 2-oxoisovalerate dehydrogenase E1 component subunit beta: MUG10_08040.
Step 3: [Dihydrolipoyllysine-residue (2-methylpropanoyl)transferase] S-(3-methylbutanoyl)dihydrolipoyllysine <=> 3-Methylbutanoyl-CoA + Enzyme N6-(dihydrolipoyl)lysine. 3-Methylbutanoyl-CoA + Enzyme N6-(dihydrolipoyl)lysine <=> CoA + [Dihydrolipoyllysine-residue (2-methylpropanoyl)transferase] S-(3-methylbutanoyl)dihydrolipoyllysine (R04097, EC 2.3.1.168). Catalysed by 2-oxoisovalerate dehydrogenase E2 component (dihydrolipoyl transacylase): MUG10_08050.
Step 4: Enzyme N6-(dihydrolipoyl)lysine <=> Enzyme N6-(lipoyl)lysine. Reaction R07618 (lpdA), as in step 6 of reaction sequence 3.
Step 5: From the product of step 3: 3-Methylbutanoyl-CoA <=> 3-Methylcrotonyl-CoA. 3-Methylbutanoyl-CoA + FAD <=> 3-Methylcrotonyl-CoA + FADH2 (R04095, EC 1.3.8.4). Catalysed by isovaleryl-CoA dehydrogenase: MUG10_08980.
Step 6: 3-Methylcrotonyl-CoA <=> 3-Methylglutaconyl-CoA. ATP + 3-Methylcrotonyl-CoA + HCO3- <=> ADP + Orthophosphate + 3-Methylglutaconyl-CoA (R04138, EC 6.4.1.4). Catalysed by 3-methylcrotonyl-CoA carboxylase alpha subunit: MUG10_08990; 3-methylcrotonyl-CoA carboxylase beta subunit: MUG10_08985.
Step 7: 3-Methylglutaconyl-CoA <=> (S)-3-Hydroxy-3-methylglutaryl-CoA. (S)-3-Hydroxy-3-methylglutaryl-CoA <=> 3-Methylglutaconyl-CoA + H2O (R02085, EC 4.2.1.18). Catalysed by methylglutaconyl-CoA hydratase: MUG10_22685.
Step 8: (S)-3-Hydroxy-3-methylglutaryl-CoA <=> Acetoacetate. (S)-3-Hydroxy-3-methylglutaryl-CoA <=> Acetyl-CoA + Acetoacetate (R01360, EC 4.1.3.4). Catalysed by hydroxymethylglutaryl-CoA lyase: MUG10_22690.

## Reaction sequence 13
Step 1: ADP <=> dADP. dADP + Thioredoxin disulfide + H2O <=> Thioredoxin + ADP (R02017, EC 1.17.4.1). Catalysed by ribonucleoside-diphosphate reductase alpha chain: MUG10_11755; ribonucleoside-diphosphate reductase beta chain: MUG10_11760.
Step 2: dADP <=> dATP. ATP + dADP <=> ADP + dATP (R01137, EC 2.7.4.6). Catalysed by nucleoside-diphosphate kinase: ndk (MUG10_21845).
Step 3: New starting compound: GDP <=> dGDP. dGDP + Thioredoxin disulfide + H2O <=> GDP + Thioredoxin (R02019, EC 1.17.4.1). Catalysed by ribonucleoside-diphosphate reductase alpha chain: MUG10_11755; ribonucleoside-diphosphate reductase beta chain: MUG10_11760.
Step 4: dGDP <=> dGTP. ATP + dGDP <=> ADP + dGTP (R01857, EC 2.7.4.6). Catalysed by nucleoside-diphosphate kinase: ndk.
Step 5: New starting compound: CDP <=> dCDP. dCDP + Thioredoxin disulfide + H2O <=> Thioredoxin + CDP (R02024, EC 1.17.4.1). Catalysed by ribonucleoside-diphosphate reductase alpha chain: MUG10_11755; ribonucleoside-diphosphate reductase beta chain: MUG10_11760.
Step 6: dCDP <=> dCTP. ATP + dCDP <=> ADP + dCTP (R02326, EC 2.7.4.6). Catalysed by nucleoside-diphosphate kinase: ndk.
Step 7: New starting compound: UDP <=> dUDP. dUDP + Thioredoxin disulfide + H2O <=> Thioredoxin + UDP (R02018, EC 1.17.4.1). Catalysed by ribonucleoside-diphosphate reductase alpha chain: MUG10_11755; ribonucleoside-diphosphate reductase beta chain: MUG10_11760.
Step 8: dUDP <=> dUTP. ATP + dUDP <=> ADP + dUTP (R02331, EC 2.7.4.6). Catalysed by nucleoside-diphosphate kinase: ndk.

## Reaction sequence 14
Step 1: GTP <=> Formamidopyrimidine nucleoside triphosphate. Reaction R00428 (folE), as in step 1 of reaction sequence 4.
Step 2: Formamidopyrimidine nucleoside triphosphate <=> 2,5-Diaminopyrimidine nucleoside triphosphate. Reaction R05046 (folE), as in step 2 of reaction sequence 4.
Step 3: 2,5-Diaminopyrimidine nucleoside triphosphate <=> 2,5-Diamino-6-(5'-triphosphoryl-3',4'-trihydroxy-2'-oxopentyl)-amino-4-oxopyrimidine. Reaction R05048 (folE), as in step 3 of reaction sequence 4.
Step 4: 2,5-Diamino-6-(5'-triphosphoryl-3',4'-trihydroxy-2'-oxopentyl)-amino-4-oxopyrimidine <=> 7,8-Dihydroneopterin 3'-triphosphate. Reaction R04639 (folE), as in step 4 of reaction sequence 4.
Step 5: 7,8-Dihydroneopterin 3'-triphosphate <=> 6-Carboxy-5,6,7,8-tetrahydropterin. 7,8-Dihydroneopterin 3'-triphosphate + H2O <=> 6-Carboxy-5,6,7,8-tetrahydropterin + Acetaldehyde + Triphosphate (R09959, EC 4.1.2.50). Catalysed by 6-pyruvoyltetrahydropterin/6-carboxytetrahydropterin synthase: queD (MUG10_13855).
Step 6: 6-Carboxy-5,6,7,8-tetrahydropterin <=> 7-Carboxy-7-carbaguanine. 6-Carboxy-5,6,7,8-tetrahydropterin <=> 7-Carboxy-7-carbaguanine + Ammonia (R10002, EC 4.3.99.3). Catalysed by 7-carboxy-7-deazaguanine synthase: queE (MUG10_16160).
Step 7: 7-Carboxy-7-carbaguanine <=> 7-Cyano-7-carbaguanine. 2 ATP + Ammonia + 7-Carboxy-7-carbaguanine <=> 2 AMP + 2 Diphosphate + 7-Cyano-7-carbaguanine (R09978, EC 6.3.4.20). Catalysed by 7-cyano-7-deazaguanine synthase: queC (MUG10_16170).
Step 8: 7-Cyano-7-carbaguanine <=> 7-Aminomethyl-7-carbaguanine. 7-Aminomethyl-7-carbaguanine + 2 NADP+ <=> 7-Cyano-7-carbaguanine + 2 NADPH + 2 H+ (R07605, EC 1.7.1.13). Catalysed by 7-cyano-7-deazaguanine reductase: queF (MUG10_12755).

## Reaction sequence 15
Step 1: Oxaloacetate + Propanoyl-CoA <=> 2-Methylcitrate. 2-Methylcitrate + CoA <=> Propanoyl-CoA + Oxaloacetate + H2O (R00931, EC 2.3.3.5). Catalysed by 2-methylcitrate synthase: prpC.
Step 2: 2-Methylcitrate <=> 2-Methyl-trans-aconitate. 2-Methylcitrate <=> 2-Methyl-trans-aconitate + H2O (R11263, EC 4.2.1.117). Catalysed by 2-methylcitrate dehydratase (2-methyl-trans-aconitate forming): acnD (MUG10_04170).
Step 3: 2-Methyl-trans-aconitate <=> (Z)-But-2-ene-1,2,3-tricarboxylate (R11264, EC 5.3.3.-). Catalysed by 2-methylaconitate isomerase: prpF (MUG10_04155).
Step 4: (Z)-But-2-ene-1,2,3-tricarboxylate <=> (2S,3R)-3-Hydroxybutane-1,2,3-tricarboxylate. (2S,3R)-3-Hydroxybutane-1,2,3-tricarboxylate <=> (Z)-But-2-ene-1,2,3-tricarboxylate + H2O (R04425, EC 4.2.1.99). Catalysed by aconitate hydratase 2 / 2-methylisocitrate dehydratase: acnB; aconitate hydratase A / 2-methylisocitrate dehydratase: acnA.
Step 5: (2S,3R)-3-Hydroxybutane-1,2,3-tricarboxylate <=> Succinate. (2S,3R)-3-Hydroxybutane-1,2,3-tricarboxylate <=> Pyruvate + Succinate (R00409, EC 4.1.3.30). Catalysed by isocitrate/methylisocitrate lyase: aceA (MUG10_09020); methylisocitrate lyase: prpB (MUG10_04180).
Step 6: Succinate <=> Fumarate. Reaction R02164 (sdhA, MUG10_20480, sdhC, sdhD), as in step 8 of reaction sequence 3.
Step 7: Fumarate <=> (S)-Malate. Reaction R01082 (MUG10_02360, MUG10_01710), as in step 9 of reaction sequence 3.
Step 8: (S)-Malate <=> Oxaloacetate. Reaction R00342 (MUG10_05035), as in step 10 of reaction sequence 3.

## Reaction sequence 16
Step 1: Phosphoenolpyruvate + D-Erythrose 4-phosphate <=> 2-Dehydro-3-deoxy-D-arabino-heptonate 7-phosphate. Phosphoenolpyruvate + D-Erythrose 4-phosphate + H2O <=> 2-Dehydro-3-deoxy-D-arabino-heptonate 7-phosphate + Orthophosphate (R01826, EC 2.5.1.54). Catalysed by 3-deoxy-7-phosphoheptulonate synthase: MUG10_05065, MUG10_07565.
Step 2: 2-Dehydro-3-deoxy-D-arabino-heptonate 7-phosphate <=> 3-Dehydroquinate. 2-Dehydro-3-deoxy-D-arabino-heptonate 7-phosphate <=> 3-Dehydroquinate + Orthophosphate (R03083, EC 4.2.3.4). Catalysed by 3-dehydroquinate synthase: aroB (MUG10_16805).
Step 3: 3-Dehydroquinate <=> 3-Dehydroshikimate. 3-Dehydroquinate <=> 3-Dehydroshikimate + H2O (R03084, EC 4.2.1.10). Catalysed by 3-dehydroquinate dehydratase I: MUG10_11220; 3-dehydroquinate dehydratase II: aroQ (MUG10_07640).
Step 4: 3-Dehydroshikimate <=> Shikimate. Shikimate + NADP+ <=> 3-Dehydroshikimate + NADPH + H+ (R02413, EC 1.1.1.25). Catalysed by shikimate dehydrogenase: aroE (MUG10_11965).
Step 5: Shikimate <=> Shikimate 3-phosphate. ATP + Shikimate <=> ADP + Shikimate 3-phosphate (R02412, EC 2.7.1.71). Catalysed by shikimate kinase: MUG10_16810.
Step 6: Shikimate 3-phosphate <=> 5-O-(1-Carboxyvinyl)-3-phosphoshikimate. Phosphoenolpyruvate + Shikimate 3-phosphate <=> Orthophosphate + 5-O-(1-Carboxyvinyl)-3-phosphoshikimate (R03460, EC 2.5.1.19). Catalysed by 3-phosphoshikimate 1-carboxyvinyltransferase: aroA (MUG10_01195).
Step 7: 5-O-(1-Carboxyvinyl)-3-phosphoshikimate <=> Chorismate. 5-O-(1-Carboxyvinyl)-3-phosphoshikimate <=> Chorismate + Orthophosphate (R01714, EC 4.2.3.5). Catalysed by chorismate synthase: aroC (MUG10_18250).

## Reaction sequence 17
Step 1: D-Fructose 6-phosphate <=> D-Glucosamine 6-phosphate. L-Glutamine + D-Fructose 6-phosphate <=> L-Glutamate + D-Glucosamine 6-phosphate (R00768, EC 2.6.1.16). Catalysed by glutamine---fructose-6-phosphate transaminase (isomerizing): glmS (MUG10_13750).
Step 2: D-Glucosamine 6-phosphate <=> alpha-D-Glucosamine 1-phosphate. alpha-D-Glucosamine 1-phosphate <=> D-Glucosamine 6-phosphate (R02060, EC 5.4.2.10). Catalysed by phosphoglucosamine mutase: glmM (MUG10_18320).
Step 3: alpha-D-Glucosamine 1-phosphate <=> N-Acetyl-alpha-D-glucosamine 1-phosphate. Acetyl-CoA + alpha-D-Glucosamine 1-phosphate <=> CoA + N-Acetyl-alpha-D-glucosamine 1-phosphate (R05332, EC 2.3.1.157). Catalysed by bifunctional UDP-N-acetylglucosamine pyrophosphorylase / glucosamine-1-phosphate N-acetyltransferase: glmU (MUG10_13710).
Step 4: N-Acetyl-alpha-D-glucosamine 1-phosphate <=> UDP-N-acetyl-alpha-D-glucosamine. UTP + N-Acetyl-alpha-D-glucosamine 1-phosphate <=> Diphosphate + UDP-N-acetyl-alpha-D-glucosamine (R00416, EC 2.7.7.23). Catalysed by bifunctional UDP-N-acetylglucosamine pyrophosphorylase / glucosamine-1-phosphate N-acetyltransferase: glmU.
Step 5: UDP-N-acetyl-alpha-D-glucosamine <=> UDP-N-acetyl-3-(1-carboxyvinyl)-D-glucosamine. Phosphoenolpyruvate + UDP-N-acetyl-alpha-D-glucosamine <=> UDP-N-acetyl-3-(1-carboxyvinyl)-D-glucosamine + Orthophosphate (R00660, EC 2.5.1.7). Catalysed by UDP-N-acetylglucosamine 1-carboxyvinyltransferase: murA (MUG10_17035).
Step 6: UDP-N-acetyl-3-(1-carboxyvinyl)-D-glucosamine <=> UDP-N-acetylmuramate. UDP-N-acetylmuramate + NAD+ <=> UDP-N-acetyl-3-(1-carboxyvinyl)-D-glucosamine + NADH + H+ (R03191, EC 1.3.1.98). Catalysed by UDP-N-acetylmuramate dehydrogenase: murB (MUG10_22925). Alternatively: UDP-N-acetylmuramate + NADP+ <=> UDP-N-acetyl-3-(1-carboxyvinyl)-D-glucosamine + NADPH + H+ (R03192, EC 1.3.1.98). Catalysed by UDP-N-acetylmuramate dehydrogenase: murB.

## Reaction sequence 18
Step 1: Chorismate <=> Anthranilate. Chorismate + Ammonia <=> Anthranilate + Pyruvate + H2O (R00985, EC 4.1.3.27). Catalysed by anthranilate synthase component I: trpE (MUG10_07890); anthranilate synthase component II: MUG10_07875. Alternatively: Chorismate + L-Glutamine <=> Anthranilate + Pyruvate + L-Glutamate (R00986, EC 4.1.3.27). Catalysed by anthranilate synthase component I: trpE; anthranilate synthase component II: MUG10_07875.
Step 2: Anthranilate <=> N-(5-Phospho-D-ribosyl)anthranilate. N-(5-Phospho-D-ribosyl)anthranilate + Diphosphate <=> Anthranilate + 5-Phospho-alpha-D-ribose 1-diphosphate (R01073, EC 2.4.2.18). Catalysed by anthranilate phosphoribosyltransferase: trpD (MUG10_07865).
Step 3: N-(5-Phospho-D-ribosyl)anthranilate <=> 1-(2-Carboxyphenylamino)-1-deoxy-D-ribulose 5-phosphate (R03509, EC 5.3.1.24). Catalysed by phosphoribosylanthranilate isomerase: MUG10_18285.
Step 4: 1-(2-Carboxyphenylamino)-1-deoxy-D-ribulose 5-phosphate <=> Indoleglycerol phosphate. 1-(2-Carboxyphenylamino)-1-deoxy-D-ribulose 5-phosphate <=> Indoleglycerol phosphate + CO2 + H2O (R03508, EC 4.1.1.48). Catalysed by indole-3-glycerol phosphate synthase: trpC (MUG10_07860).
Step 5: Indoleglycerol phosphate <=> L-Tryptophan. L-Serine + Indoleglycerol phosphate <=> L-Tryptophan + D-Glyceraldehyde 3-phosphate + H2O (R02722, EC 4.2.1.20). Catalysed by tryptophan synthase alpha chain: trpA (MUG10_18310); tryptophan synthase beta chain: trpB (MUG10_18300).

## Reaction sequence 19
Step 1: Acetyl-CoA + Oxaloacetate <=> Citrate. Reaction R00351 (MUG10_15120, prpC), as in step 1 of reaction sequence 3.
Step 2: Citrate <=> cis-Aconitate. Reaction R01325 (acnA, acnB), as in step 2 of reaction sequence 3.
Step 3: cis-Aconitate <=> Isocitrate. Reaction R01900 (acnA, acnB), as in step 2 of reaction sequence 3.
Step 4: Isocitrate <=> Glyoxylate. Isocitrate <=> Succinate + Glyoxylate (R00479, EC 4.1.3.1). Catalysed by isocitrate/methylisocitrate lyase: aceA.
Step 5: Acetyl-CoA + Glyoxylate <=> (S)-Malate. (S)-Malate + CoA <=> Acetyl-CoA + H2O + Glyoxylate (R00472, EC 2.3.3.9). Catalysed by malate synthase: aceB (MUG10_09025).
Step 6: (S)-Malate <=> Oxaloacetate. Reaction R00342 (MUG10_05035), as in step 10 of reaction sequence 3.

## Reaction sequence 20
Step 1: UDP <=> dUDP. Reaction R02018 (MUG10_11755, MUG10_11760), as in step 7 of reaction sequence 13.
Step 2: dUDP <=> dUTP. Reaction R02331 (ndk), as in step 8 of reaction sequence 13.
Step 3: dUTP <=> dUMP. dUTP + H2O <=> dUMP + Diphosphate (R02100, EC 3.6.1.23). Catalysed by dUTP diphosphatase: dut (MUG10_12410).
Step 4: dUMP <=> dTMP. dUMP + 5,10-Methylenetetrahydrofolate <=> Dihydrofolate + dTMP (R02101, EC 2.1.1.45). Catalysed by thymidylate synthase: MUG10_05780.
Step 5: dTMP <=> dTDP. ATP + dTMP <=> ADP + dTDP (R02094, EC 2.7.4.9). Catalysed by dTMP kinase: tmk (MUG10_12070).
Step 6: dTDP <=> dTTP. ATP + dTDP <=> ADP + dTTP (R02093, EC 2.7.4.6). Catalysed by nucleoside-diphosphate kinase: ndk.

## Reaction sequence 21 (genes listed for only part of it)
Step 1: AMP <=> IMP. Reaction R00181. No gene is listed for this step.
Step 2: IMP <=> Inosine. IMP + H2O <=> Inosine + Orthophosphate (R01126, EC 3.1.3.5). Catalysed by 5'-nucleotidase: MUG10_01430; 5'/3'-nucleotidase: surE (MUG10_00355).
Step 3: From the substrate of step 1: AMP <=> Adenosine. AMP + H2O <=> Adenosine + Orthophosphate (R00183, EC 3.1.3.5). Catalysed by 5'-nucleotidase: MUG10_01430; 5'/3'-nucleotidase: surE.
Step 4: Adenosine <=> Inosine. Adenosine + H2O <=> Inosine + Ammonia (R01560, EC 3.5.4.4). Catalysed by adenosine deaminase: MUG10_08755; purine-nucleoside/S-methyl-5'-thioadenosine phosphorylase / adenosine deaminase: pgeF.
Step 5: Inosine <=> Hypoxanthine. Inosine + Orthophosphate <=> Hypoxanthine + alpha-D-Ribose 1-phosphate (R01863, EC 2.4.2.1). Catalysed by purine-nucleoside/S-methyl-5'-thioadenosine phosphorylase / adenosine deaminase: pgeF.
Step 6: Hypoxanthine <=> Xanthine. Hypoxanthine + NAD+ + H2O <=> Xanthine + NADH + H+ (R01768, EC 1.17.1.4). Catalysed by xanthine dehydrogenase YagR molybdenum-binding subunit: MUG10_03920, MUG10_17420; xanthine dehydrogenase YagS FAD-binding subunit: MUG10_03915; xanthine dehydrogenase YagT iron-sulfur-binding subunit: MUG10_03910, paoA (MUG10_17410).
Step 7: Xanthine <=> Urate. Xanthine + NAD+ + H2O <=> Urate + NADH + H+ (R02103, EC 1.17.1.4). Catalysed by xanthine dehydrogenase YagR molybdenum-binding subunit: MUG10_03920, MUG10_17420; xanthine dehydrogenase YagS FAD-binding subunit: MUG10_03915; xanthine dehydrogenase YagT iron-sulfur-binding subunit: MUG10_03910, paoA.

## Reaction sequence 22
Step 1: L-Glutamate <=> N-Acetyl-L-glutamate. Acetyl-CoA + L-Glutamate <=> CoA + N-Acetyl-L-glutamate (R00259, EC 2.3.1.1). Catalysed by bifunctional N-acetylglutamate synthase/kinase: MUG10_19805.
Step 2: N-Acetyl-L-glutamate <=> N-Acetyl-L-glutamate 5-phosphate. ATP + N-Acetyl-L-glutamate <=> ADP + N-Acetyl-L-glutamate 5-phosphate (R02649, EC 2.7.2.8). Catalysed by bifunctional N-acetylglutamate synthase/kinase: MUG10_19805.
Step 3: N-Acetyl-L-glutamate 5-phosphate <=> N-Acetyl-L-glutamate 5-semialdehyde. N-Acetyl-L-glutamate 5-semialdehyde + Orthophosphate + NADP+ <=> N-Acetyl-L-glutamate 5-phosphate + NADPH + H+ (R03443, EC 1.2.1.38). Catalysed by N-acetyl-gamma-glutamyl-phosphate reductase: argC (MUG10_19815).

This pathway is Metabolic pathways - Xanthomonas prunicola.
KEGG pathway xpr01100
